# beta-Alanine metabolism - Listeria monocytogenes R479a (serotype 1/2a)
KEGG pathway lmr00410
Organism: Listeria monocytogenes R479a (serotype 1/2a) (Prokaryotes > Bacteria > Bacilli > Listeria)
Projected from a reference pathway through KEGG orthologs, so not all of it need apply to this organism.
Class: Metabolism > Metabolism of other amino acids

Reactions
* 3-Oxopropanoate => Acetyl-CoA. 3-Oxopropanoate + CoA + NAD+ <=> Acetyl-CoA + CO2 + NADH + H+ (R00705, EC 1.2.1.18, 1.2.1.27). Catalysed by malonate-semialdehyde dehydrogenase (acetylating) / methylmalonate-semialdehyde dehydrogenase: mmsA (LMR479A_0394).
* 3-Oxopropanoate => Acetyl-CoA. 3-Oxopropanoate + CoA + NADP+ <=> Acetyl-CoA + CO2 + NADPH + H+ (R00706, EC 1.2.1.18). Catalysed by malonate-semialdehyde dehydrogenase (acetylating) / methylmalonate-semialdehyde dehydrogenase: mmsA.
* beta-Alanine => Pantothenate. ATP + (R)-Pantoate + beta-Alanine <=> AMP + Diphosphate + Pantothenate (R02473, EC 6.3.2.1). Catalysed by pantoate--beta-alanine ligase: panC (LMR479A_2010).
* L-Aspartate => beta-Alanine. L-Aspartate <=> beta-Alanine + CO2 (R00489, EC 4.1.1.11, 4.1.1.15). Catalysed by aspartate 1-decarboxylase: panD (LMR479A_2009); glutamate decarboxylase: gadA (LMR479A_0456), gadB (LMR479A_2484), LMR479A_2558.
* 3-Ureidopropionate <=> beta-Alanine. 3-Ureidopropionate + H2O <=> beta-Alanine + CO2 + Ammonia (R00905, EC 3.5.1.6). Catalysed by beta-ureidopropionase / N-carbamoyl-L-amino-acid hydrolase: LMR479A_0549.
